AGORA2 Bacillus mycoides CER074: Beta-alanine metabolism
Organism: Bacillus mycoides CER074
9 reactions and 23 genes.

1. 3-Hydroxyisobutyryl-Coenzyme A Hydrolase, EC 3.1.2.4
   3-hydroxypropanoyl-CoA(4-) + H2O -> 3-hydroxypropionate + CoA + H+  (cytosol)
   Genes: WP_002127283.1 or IEY_RS16095
   MetaNetX MNXR160

2. Aminobutyraldehyde Dehydrogenase, EC 1.2.1.-, 1.2.1.19, 1.2.1.3
   4-Aminobutanal + H2O + NAD+ -> 4-Aminobutanoate + 2 H+ + NADH  (cytosol)
   Genes: (WP_002126112.1 or IEY_RS20845 or WP_002085816.1 or IEY_RS10635 or IEY_RS10255) or (IEY_RS08960 or WP_002127352.1 or IEY_RS15715 or WP_002014577.1)
   Rhea 19108; KEGG R02549; MetaNetX MNXR95191

3. 4-Aminobutyraldehyde:nad[c]+ oxidoreductase, EC 1.2.1.3
   4-Aminobutanal + H2O + NADP+ <-> 4-Aminobutanoate + 2 H+ + NADPH  (cytosol)
   Genes: IEY_RS20845 or WP_002126112.1 or IEY_RS10255 or IEY_RS10635 or WP_002085816.1
   MetaNetX MNXR14923

4. Aspartate 1-Decarboxylase, EC 4.1.1.11, 4.1.1.15
   L-aspartate + H+ -> beta-alanine + CO2  (cytosol)
   Genes: 1053199.3.4037.peg
   Rhea 19500; KEGG R00489; MetaNetX MNXR96077

5. B-alanine-pyruvate aminotransferase, EC 2.6.1.18
   beta-alanine + Pyruvate <-> L-alanine + 3-oxopropanoate  (cytosol)
   Genes: WP_002127212.1 or WP_002129974.1
   MetaNetX MNXR738

6. N-(D-1-carboxyethyl)-beta-alanine:NAD+ oxidoreductase(beta-alanine-forming)
   beta-Alanopine + H2O + NAD+ <-> beta-alanine + H+ + NADH + Pyruvate  (cytosol)
   Genes: IEY_RS16550 or WP_000637202.1 or IEY_RS24010

7. N-Acetyl-beta-alanine amidohydrolase
   H2O + N-Acetyl-beta-alanine <-> Acetate + beta-alanine  (cytosol)
   Genes: WP_002088433.1 or IEY_RS07435

8. beta-Alanyl-CoA cmmonia-lyase
   beta-Alanyl-CoA <-> H+ + Ammonium + acryloyl-CoA(4-)  (cytosol)
   Genes: IEY_RS10280 or WP_002128463.1 or WP_002129392.1 or IEY_RS04680

9. Beta-Aminopropion Aldehyde:NAD+ Oxidoreductase
   beta-Aminopropion aldehyde + H2O + NAD+ -> beta-alanine + 2 H+ + NADH  (cytosol)
   Genes: IEY_RS20845 or WP_002126112.1 or IEY_RS10255 or IEY_RS10635 or WP_002085816.1
   MetaNetX MNXR95891